Terpenoid backbone biosynthesis - Paenibacillus sp. lzh-N1
KEGG pathway plzh00900
Organism: Paenibacillus sp. lzh-N1 (Prokaryotes > Bacteria > Bacilli > Paenibacillus)
Derived from the reference map by orthology, which does not show that the pathway is active here.
Only part of this genome's gene assignments is listed here.
Class: Metabolism > Metabolism of terpenoids and polyketides

Reactions:
* 2-C-Methyl-D-erythritol 4-phosphate => 4-(Cytidine 5'-diphospho)-2-C-methyl-D-erythritol. 2-C-Methyl-D-erythritol 4-phosphate + CTP <=> 4-(Cytidine 5'-diphospho)-2-C-methyl-D-erythritol + Diphosphate (R05633, EC 2.7.7.60). Catalysed by 2-C-methyl-D-erythritol 4-phosphate cytidylyltransferase: ispD (C0638_10780).

Modules complete in this genome:
* C5 isoprenoid biosynthesis, non-mevalonate pathway (M00096)
